# Quorum sensing - Pseudomonas sp. NC02
KEGG pathway psnc02024
Organism: Pseudomonas sp. NC02 (Prokaryotes > Bacteria > other Gammaproteobacteria > Pseudomonas)
Projected from a reference pathway through KEGG orthologs, so not all of it need apply to this organism.
Only part of this genome's gene assignments is listed here.
Class: Cellular Processes > Cellular community - prokaryotes

Interactions and regulation (reference wiring, genes placed by orthology)
* C0058_00945 [crp]/C0058_07700 [crp]/C0058_29370 [crp] induces expression of C0058_00390 [zur].
* C0058_20870 [toxJ] induces expression of ribA and ribD.

Genes
* C0058_20090: phospholipase C, phosphocholine-specific [K01114; EC 3.1.4.3]
* ribA (C0058_28840): (GenBank) GTP cyclohydrolase II [K01497; EC 3.5.4.25]
* C0058_16945: glutamate decarboxylase [K01580; EC 4.1.1.15]
* C0058_09470: 3-deoxy-7-phosphoheptulonate synthase [K01626; EC 2.5.1.54]
* C0058_09570: 3-deoxy-7-phosphoheptulonate synthase class II [K01626; EC 2.5.1.54]
* C0058_12360: 3-deoxy-7-phosphoheptulonate synthase [K01626; EC 2.5.1.54]
* C0058_29400: anthranilate synthase component I [K01657; EC 4.1.3.27]
* C0058_29390: aminodeoxychorismate\/anthranilate synthase component II [K01658; EC 4.1.3.27]
* C0058_18735: long-chain fatty acid--CoA ligase [K01897; EC 6.2.1.3]
* C0058_23040: AMP-binding protein [K01897; EC 6.2.1.3]
* C0058_25040: long-chain fatty acid--CoA ligase [K01897; EC 6.2.1.3]
* C0058_25045: long-chain fatty acid--CoA ligase [K01897; EC 6.2.1.3]
* livM (C0058_06670): high-affinity branched-chain amino acid ABC transporter permease LivM [K01998]
* C0058_06685: branched-chain amino acid ABC transporter substrate-binding protein [K01999]
* C0058_12245: branched-chain amino acid ABC transporter substrate-binding protein [K01999]
* C0058_19340: branched chain amino acid ABC transporter substrate-binding protein [K01999]
* C0058_11315: ABC transporter ATP-binding protein [K02031]
* C0058_12825: ABC transporter ATP-binding protein [K02031]
* C0058_05925: spermidine/putrescine ABC transporter ATP-binding protein PotA [K02052]
* C0058_29440: ABC transporter ATP-binding protein [K02052]
* C0058_22650: ABC transporter permease [K02053]
* C0058_25585: preprotein translocase subunit SecA [K03070; EC 7.4.2.8]
* C0058_29235: preprotein translocase subunit SecE [K03073]
* C0058_05785: signal recognition particle protein [K03106; EC 3.6.5.4]
* C0058_05415: two-component sensor histidine kinase [K07645; EC 2.7.13.3]
* C0058_22475: two-component sensor histidine kinase [K07645; EC 2.7.13.3]
* C0058_00390: transcriptional repressor [K09823]
* C0058_00945: Crp\/Fnr family transcriptional regulator [K10914]
* C0058_07700: cyclic nucleotide-binding protein [K10914]
* C0058_29370: cAMP-activated global transcriptional regulator CRP [K10914]
* ribD (C0058_28870): (GenBank) bifunctional diaminohydroxyphosphoribosylaminopyrimidine deaminase\/5-amino-6-(5-phosphoribosylamino)uracil reductase RibD [K11752; EC 3.5.4.26, 1.1.1.193]
* C0058_20870: LuxR family transcriptional regulator [K20330]
